Microbial metabolism in diverse environments - Pseudoxanthomonas spadix (part 3 of 3)
KEGG pathway psd01120
Organism: Pseudoxanthomonas spadix (Prokaryotes > Bacteria > other Gammaproteobacteria > Pseudoxanthomonas)
Projected from a reference pathway through KEGG orthologs, so not all of it need apply to this organism.

Further reactions
  D-Fructose 1-phosphate <=> Glycerone phosphate. D-Fructose 1-phosphate <=> Glycerone phosphate + D-Glyceraldehyde (R02568, EC 4.1.2.13). Catalysed by fructose-bisphosphate aldolase, class I: DSC_00795, DSC_13105.
  D-Glucose 1-phosphate <=> alpha-D-Glucose. D-Glucose 1-phosphate + H2O <=> alpha-D-Glucose + Orthophosphate (R00947, EC 3.1.3.10). Catalysed by glucose-1-phosphatase: DSC_03385.
  alpha-D-Glucose <=> beta-D-Glucose (R01602, EC 5.1.3.3). Catalysed by aldose 1-epimerase: DSC_15130.
  beta-D-Glucose <=> beta-D-Glucose 6-phosphate. ATP + beta-D-Glucose <=> ADP + beta-D-Glucose 6-phosphate (R01600, EC 2.7.1.2). Catalysed by glucokinase: glk (DSC_07860), DSC_10705.
  alpha-D-Glucose <=> alpha-D-Glucose 6-phosphate. ATP + alpha-D-Glucose <=> ADP + alpha-D-Glucose 6-phosphate (R01786, EC 2.7.1.2). Catalysed by glucokinase: glk, DSC_10705.
  D-Glucose 1-phosphate <=> alpha-D-Glucose 6-phosphate (R00959, EC 5.4.2.2). Catalysed by phosphomannomutase / phosphoglucomutase: DSC_00055, DSC_02545.
  Butanal <=> Butanoyl-CoA. Butanal + CoA + NAD+ <=> Butanoyl-CoA + NADH + H+ (R01172, EC 1.2.1.10, 1.2.1.87). Catalysed by acetaldehyde/propanal dehydrogenase: DSC_09370.
  Butanoyl-CoA <=> Crotonoyl-CoA. Butanoyl-CoA + NAD+ <=> Crotonoyl-CoA + NADH + H+ (R01171, EC 1.3.1.44). Catalysed by enoyl-[acyl-carrier protein] reductase / trans-2-enoyl-CoA reductase (NAD+): DSC_01770.
  Benzoyl phosphate <=> Benzoate. Benzoyl phosphate + H2O <=> Benzoate + Orthophosphate (R01421, EC 3.6.1.7). Catalysed by acylphosphatase: DSC_12960.
  Pyridoxamine <=> Pyridoxal. Pyridoxamine + H2O + Oxygen <=> Pyridoxal + Ammonia + Hydrogen peroxide (R01710, EC 1.4.3.5). Catalysed by pyridoxamine 5'-phosphate oxidase: DSC_13270.
  Pyridoxine <=> Pyridoxal. Pyridoxine + Oxygen <=> Pyridoxal + Hydrogen peroxide (R01711, EC 1.4.3.5). Catalysed by pyridoxamine 5'-phosphate oxidase: DSC_13270.
  L-Homoserine <=> O-Phospho-L-homoserine. ATP + L-Homoserine <=> ADP + O-Phospho-L-homoserine (R01771, EC 2.7.1.39). Catalysed by homoserine kinase: DSC_06000.
  O-Phospho-L-homoserine <=> L-Threonine. O-Phospho-L-homoserine + H2O <=> L-Threonine + Orthophosphate (R01466, EC 4.2.3.1). Catalysed by threonine synthase: DSC_06005.
  L-Threonine <=> Glycine. L-Threonine <=> Glycine + Acetaldehyde (R00751, EC 4.1.2.48). Catalysed by threonine aldolase: DSC_15525.
  L-Homoserine <=> L-Aspartate 4-semialdehyde. L-Homoserine + NAD+ <=> L-Aspartate 4-semialdehyde + NADH + H+ (R01773, EC 1.1.1.3). Catalysed by bifunctional aspartokinase / homoserine dehydrogenase 1: thrA.
  L-Homoserine <=> L-Aspartate 4-semialdehyde. L-Homoserine + NADP+ <=> L-Aspartate 4-semialdehyde + NADPH + H+ (R01775, EC 1.1.1.3). Catalysed by bifunctional aspartokinase / homoserine dehydrogenase 1: thrA.
  L-Homoserine <=> O-Succinyl-L-homoserine. Succinyl-CoA + L-Homoserine <=> CoA + O-Succinyl-L-homoserine (R01777, EC 2.3.1.46). Catalysed by homoserine O-acetyltransferase/O-succinyltransferase: metX (DSC_09310), DSC_13385.
  N-Succinyl-LL-2,6-diaminoheptanedioate <=> LL-2,6-Diaminoheptanedioate. N-Succinyl-LL-2,6-diaminoheptanedioate + H2O <=> Succinate + LL-2,6-Diaminoheptanedioate (R02734, EC 3.5.1.18). Catalysed by succinyl-diaminopimelate desuccinylase: DSC_11135.
  LL-2,6-Diaminoheptanedioate <=> meso-2,6-Diaminoheptanedioate (R02735, EC 5.1.1.7). Catalysed by diaminopimelate epimerase: dapF (DSC_02955).
  meso-2,6-Diaminoheptanedioate <=> L-Lysine. meso-2,6-Diaminoheptanedioate <=> L-Lysine + CO2 (R00451, EC 4.1.1.20). Catalysed by bifunctional diaminopimelate decarboxylase / aspartate kinase: DSC_05865.
  2-Carboxy-2,5-dihydro-5-oxofuran-2-acetate <=> 2-Oxo-2,3-dihydrofuran-5-acetate. 2-Carboxy-2,5-dihydro-5-oxofuran-2-acetate <=> 2-Oxo-2,3-dihydrofuran-5-acetate + CO2 (R03470, EC 4.1.1.44). Catalysed by 4-carboxymuconolactone decarboxylase: DSC_03790.
  3-Hydroxy-3-(4-methylpent-3-en-1-yl)glutaryl-CoA <=> 7-Methyl-3-oxo-6-octenoyl-CoA. 3-Hydroxy-3-(4-methylpent-3-en-1-yl)glutaryl-CoA <=> 7-Methyl-3-oxo-6-octenoyl-CoA + Acetate (R08090, EC 4.1.3.4). Catalysed by hydroxymethylglutaryl-CoA lyase: DSC_02180.
  7-Methyl-3-oxo-6-octenoyl-CoA <=> 5-Methylhex-4-enoyl-CoA + Acetyl-CoA. 7-Methyl-3-oxo-6-octenoyl-CoA + CoA <=> 5-Methylhex-4-enoyl-CoA + Acetyl-CoA (R08091, EC 2.3.1.16). Catalysed by acetyl-CoA acyltransferase: DSC_10335.
  (2E)-5-Methylhexa-2,4-dienoyl-CoA <=> 3-Hydroxy-5-methylhex-4-enoyl-CoA. (2E)-5-Methylhexa-2,4-dienoyl-CoA + H2O <=> 3-Hydroxy-5-methylhex-4-enoyl-CoA (R08093, EC 4.2.1.17). Catalysed by 3-hydroxyacyl-CoA dehydrogenase / enoyl-CoA hydratase / 3-hydroxybutyryl-CoA epimerase: DSC_11595.
  3-Hydroxy-5-methylhex-4-enoyl-CoA <=> 5-Methyl-3-oxo-4-hexenoyl-CoA. 3-Hydroxy-5-methylhex-4-enoyl-CoA + NAD+ <=> 5-Methyl-3-oxo-4-hexenoyl-CoA + NADH + H+ (R08094, EC 1.1.1.35). Catalysed by 3-hydroxyacyl-CoA dehydrogenase / enoyl-CoA hydratase / 3-hydroxybutyryl-CoA epimerase: DSC_11595.
  5-Methyl-3-oxo-4-hexenoyl-CoA <=> 3-Methylcrotonyl-CoA. 5-Methyl-3-oxo-4-hexenoyl-CoA + CoA <=> 3-Methylcrotonyl-CoA + Acetyl-CoA (R08095, EC 2.3.1.16). Catalysed by acetyl-CoA acyltransferase: DSC_10335.
  O-Phospho-L-serine <=> 3-Phosphonooxypyruvate. O-Phospho-L-serine + 2-Oxoglutarate <=> 3-Phosphonooxypyruvate + L-Glutamate (R04173, EC 2.6.1.52). Catalysed by phosphoserine aminotransferase: DSC_08970.
  2,3,4,5-Tetrahydrodipicolinate <=> (2S,4S)-4-Hydroxy-2,3,4,5-tetrahydrodipicolinate. 2,3,4,5-Tetrahydrodipicolinate + NAD+ + H2O <=> (2S,4S)-4-Hydroxy-2,3,4,5-tetrahydrodipicolinate + NADH + H+ (R04198, EC 1.17.1.8). Catalysed by 4-hydroxy-tetrahydrodipicolinate reductase: DSC_08715.
  2,3,4,5-Tetrahydrodipicolinate <=> (2S,4S)-4-Hydroxy-2,3,4,5-tetrahydrodipicolinate. 2,3,4,5-Tetrahydrodipicolinate + NADP+ + H2O <=> (2S,4S)-4-Hydroxy-2,3,4,5-tetrahydrodipicolinate + NADPH + H+ (R04199, EC 1.17.1.8). Catalysed by 4-hydroxy-tetrahydrodipicolinate reductase: DSC_08715.
  Protoanemonin <=> cis-Acetylacrylate. Protoanemonin + H2O <=> cis-Acetylacrylate (R05510, EC 3.1.1.45). Catalysed by carboxymethylenebutenolidase: DSC_06955.
  2,3,4,5-Tetrahydrodipicolinate <=> N-Succinyl-2-L-amino-6-oxoheptanedioate. Succinyl-CoA + 2,3,4,5-Tetrahydrodipicolinate + H2O <=> CoA + N-Succinyl-2-L-amino-6-oxoheptanedioate (R04365, EC 2.3.1.117). Catalysed by 2,3,4,5-tetrahydropyridine-2,6-dicarboxylate N-succinyltransferase: dapD (DSC_11150).
  N-Succinyl-LL-2,6-diaminoheptanedioate <=> N-Succinyl-2-L-amino-6-oxoheptanedioate. N-Succinyl-LL-2,6-diaminoheptanedioate + 2-Oxoglutarate <=> N-Succinyl-2-L-amino-6-oxoheptanedioate + L-Glutamate (R04475, EC 2.6.1.17). Catalysed by acetylornithine/N-succinyldiaminopimelate aminotransferase: argD (DSC_13625).
  cis-4-Carboxymethylenebut-2-en-4-olide <=> 2-Maleylacetate. cis-4-Carboxymethylenebut-2-en-4-olide + H2O <=> 2-Maleylacetate (R03893, EC 3.1.1.45). Catalysed by carboxymethylenebutenolidase: DSC_06955.
  1,1-Dichloro-2,2-bis(4-chlorophenyl)ethylene <=> cis-3-[2,2-Dichloro-1-(4-chlorophenyl)vinyl]-6-chlorocyclohexa-3,5-diene-1,2-diol. 1,1-Dichloro-2,2-bis(4-chlorophenyl)ethylene + NADH + H+ + Oxygen <=> cis-3-[2,2-Dichloro-1-(4-chlorophenyl)vinyl]-6-chlorocyclohexa-3,5-diene-1,2-diol + NAD+ (R05475, EC 1.14.12.-). Catalysed by biphenyl 2,3-dioxygenase subunit alpha: DSC_08755, DSC_09320; biphenyl 2,3-dioxygenase subunit beta: DSC_08750; biphenyl 2,3-dioxygenase ferredoxin component: DSC_09340; biphenyl 2,3-dioxygenase ferredoxin reductase component: DSC_09345.
  1,1-Dichloro-2-(dihydroxy-4'-chlorophenyl)-2-(4'-chlorophenyl)ethylene <=> 6-Oxo-2-hydroxy-7-(4'-chlorophenyl)-3,8,8-trichloroocta-2E,4E,7E-trienoate. 1,1-Dichloro-2-(dihydroxy-4'-chlorophenyl)-2-(4'-chlorophenyl)ethylene + Oxygen <=> 6-Oxo-2-hydroxy-7-(4'-chlorophenyl)-3,8,8-trichloroocta-2E,4E,7E-trienoate (R05256, EC 1.13.11.-). Catalysed by biphenyl-2,3-diol 1,2-dioxygenase: DSC_09355.
  3-Sulfocatechol <=> 2-Hydroxymuconate. 3-Sulfocatechol + Oxygen + H2O <=> 2-Hydroxymuconate + Sulfite (R07795, EC 1.13.11.2). Catalysed by catechol 2,3-dioxygenase: DSC_04410, DSC_09025, DSC_09150.
  Chloroacetaldehyde <=> Chloroacetic acid. Chloroacetaldehyde + NAD+ + H2O <=> Chloroacetic acid + NADH + H+ (R05286, EC 1.2.1.3). Catalysed by aldehyde dehydrogenase (NAD+): DSC_08945.
  trans-3-Chloro-2-propene-1-ol <=> trans-3-Chloroallyl aldehyde. trans-3-Chloro-2-propene-1-ol + NAD+ <=> trans-3-Chloroallyl aldehyde + NADH + H+ (R05233, EC 1.1.1.1). Catalysed by S-(hydroxymethyl)glutathione dehydrogenase / alcohol dehydrogenase: DSC_00215; alcohol dehydrogenase, propanol-preferring: DSC_02830, DSC_03855.
  trans-3-Chloroallyl aldehyde <=> trans-3-Chloroacrylic acid. trans-3-Chloroallyl aldehyde + H2O <=> trans-3-Chloroacrylic acid + 2 H+ (R05237, EC 1.2.1.3). Catalysed by aldehyde dehydrogenase (NAD+): DSC_08945.
  cis-3-Chloro-2-propene-1-ol <=> cis-3-Chloroallyl aldehyde. cis-3-Chloro-2-propene-1-ol + NAD+ <=> cis-3-Chloroallyl aldehyde + NADH + H+ (R05234, EC 1.1.1.1). Catalysed by S-(hydroxymethyl)glutathione dehydrogenase / alcohol dehydrogenase: DSC_00215; alcohol dehydrogenase, propanol-preferring: DSC_02830, DSC_03855.
  cis-3-Chloroallyl aldehyde <=> cis-3-Chloroacrylic acid. cis-3-Chloroallyl aldehyde + H2O <=> cis-3-Chloroacrylic acid + 2 H+ (R05238, EC 1.2.1.3). Catalysed by aldehyde dehydrogenase (NAD+): DSC_08945.
  Fluorene <=> Fluoren-9-ol. Fluorene + Oxygen + NADH + H+ <=> Fluoren-9-ol + NAD+ + H2O (R05422, EC 1.14.12.12, 1.14.12.-). Catalysed by naphthalene 1,2-dioxygenase ferredoxin component: DSC_14870.
  Fluorene <=> (+)-(3S,4R)-cis-3,4-Dihydroxy-3,4-dihydrofluorene. Fluorene + Oxygen + NADH + H+ <=> (+)-(3S,4R)-cis-3,4-Dihydroxy-3,4-dihydrofluorene + NAD+ (R05423, EC 1.14.12.12). Catalysed by naphthalene 1,2-dioxygenase ferredoxin component: DSC_14870.
  Ethylbenzene <=> Styrene. Ethylbenzene <=> Styrene + 2 H+ (R05424, EC 1.14.12.12). Catalysed by naphthalene 1,2-dioxygenase ferredoxin component: DSC_14870.
  3-Vinylcatechol <=> 2-Hydroxy-6-oxoocta-2,4,7-trienoate. 3-Vinylcatechol + Oxygen <=> 2-Hydroxy-6-oxoocta-2,4,7-trienoate (R05404, EC 1.13.11.2). Catalysed by catechol 2,3-dioxygenase: DSC_04410, DSC_09025, DSC_09150.
  2-Hydroxy-6-oxoocta-2,4,7-trienoate <=> 2-Hydroxy-2,4-pentadienoate + Acrylic acid. 2-Hydroxy-6-oxoocta-2,4,7-trienoate + H2O <=> 2-Hydroxy-2,4-pentadienoate + Acrylic acid (R05362, EC 3.7.1.9). Catalysed by 2-hydroxymuconate-semialdehyde hydrolase: DSC_09175.
  Ethylbenzene <=> (S)-1-Phenylethanol. Ethylbenzene + Oxygen + NADH + H+ <=> (S)-1-Phenylethanol + NAD+ + H2O (R05425, EC 1.14.12.12). Catalysed by naphthalene 1,2-dioxygenase ferredoxin component: DSC_14870.
  Acetophenone <=> 2-Hydroxyacetophenone. 2 Acetophenone + Oxygen <=> 2 2-Hydroxyacetophenone (R05427, EC 1.14.12.12). Catalysed by naphthalene 1,2-dioxygenase ferredoxin component: DSC_14870.
  Benzoylacetyl-CoA <=> Benzoyl-CoA. Benzoylacetyl-CoA + CoA <=> Benzoyl-CoA + Acetyl-CoA (R05506, EC 2.3.1.16). Catalysed by acetyl-CoA acyltransferase: DSC_10335.
  (S)-1-Phenylethanol <=> Acetophenone. (S)-1-Phenylethanol + Oxygen + NADH + H+ <=> Acetophenone + NAD+ + 2 H2O (R05426, EC 1.14.12.12). Catalysed by naphthalene 1,2-dioxygenase ferredoxin component: DSC_14870.
  Phenylpropanoate <=> cis-3-(Carboxy-ethyl)-3,5-cyclo-hexadiene-1,2-diol. Phenylpropanoate + Oxygen + NADH + H+ <=> cis-3-(Carboxy-ethyl)-3,5-cyclo-hexadiene-1,2-diol + NAD+ (R06782, EC 1.14.12.19). Catalysed by 3-phenylpropionate/trans-cinnamate dioxygenase ferredoxin reductase component: DSC_14560; 3-phenylpropionate/trans-cinnamate dioxygenase ferredoxin component: DSC_05780.
  4-Chlorocatechol <=> 5-Chloro-2-hydroxymuconic semialdehyde. 4-Chlorocatechol + Oxygen <=> 5-Chloro-2-hydroxymuconic semialdehyde (R05406, EC 1.13.11.2). Catalysed by catechol 2,3-dioxygenase: DSC_04410, DSC_09025, DSC_09150.
  cis-2-Chloro-4-carboxymethylenebut-2-en-1,4-olide <=> 2-Chloromaleylacetate. cis-2-Chloro-4-carboxymethylenebut-2-en-1,4-olide + H2O <=> 2-Chloromaleylacetate (R05511, EC 3.1.1.45). Catalysed by carboxymethylenebutenolidase: DSC_06955.
  trans-4-Carboxymethylenebut-2-en-4-olide <=> 2-Maleylacetate. trans-4-Carboxymethylenebut-2-en-4-olide + H2O <=> 2-Maleylacetate (R06838, EC 3.1.1.45). Catalysed by carboxymethylenebutenolidase: DSC_06955.
  3-Chlorocatechol <=> 3-Chloro-2-hydroxymuconic semialdehyde. 3-Chlorocatechol + Oxygen <=> 3-Chloro-2-hydroxymuconic semialdehyde (R07827, EC 1.13.11.39). Catalysed by biphenyl-2,3-diol 1,2-dioxygenase: DSC_09355.
  Urea-1-carboxylate <=> CO2. Urea-1-carboxylate + H2O <=> 2 CO2 + 2 Ammonia (R00005, EC 3.5.1.54). Catalysed by allophanate hydrolase: DSC_01220.
  1-Hydroxy-2-naphthoate <=> Naphthalene-1,2-diol. 1-Hydroxy-2-naphthoate + NADH + H+ + Oxygen <=> Naphthalene-1,2-diol + CO2 + NAD+ + H2O (R05632, EC 1.14.13.1). Catalysed by salicylate hydroxylase: DSC_14905.
  2,5-Dichloro-carboxymethylenebut-2-en-4-olide <=> 2,5-Dichloro-4-oxohex-2-enedioate. 2,5-Dichloro-carboxymethylenebut-2-en-4-olide + H2O <=> 2,5-Dichloro-4-oxohex-2-enedioate (R06835, EC 3.1.1.45). Catalysed by carboxymethylenebutenolidase: DSC_06955.
  1-Methylnaphthalene <=> cis-1,2-Dihydroxy-1,2-dihydro-8-methylnaphthalene. 1-Methylnaphthalene + Oxygen + NADH + H+ <=> cis-1,2-Dihydroxy-1,2-dihydro-8-methylnaphthalene + NAD+ (R06909, EC 1.14.12.12). Catalysed by naphthalene 1,2-dioxygenase ferredoxin component: DSC_14870.
  3-Methylsalicylate <=> 2,3-Dihydroxytoluene. 3-Methylsalicylate + Oxygen + NADH + H+ <=> 2,3-Dihydroxytoluene + NAD+ + CO2 + H2O (R06915, EC 1.14.13.1). Catalysed by salicylate hydroxylase: DSC_14905.
  1-Hydroxymethylnaphthalene <=> 1-Naphthaldehyde. 1-Hydroxymethylnaphthalene + NAD+ <=> 1-Naphthaldehyde + NADH + H+ (R06917, EC 1.1.1.1). Catalysed by S-(hydroxymethyl)glutathione dehydrogenase / alcohol dehydrogenase: DSC_00215; alcohol dehydrogenase, propanol-preferring: DSC_02830, DSC_03855.
  (2-Naphthyl)methanol <=> 2-Naphthaldehyde. (2-Naphthyl)methanol + NAD+ <=> 2-Naphthaldehyde + NADH + H+ (R06927, EC 1.1.1.1). Catalysed by S-(hydroxymethyl)glutathione dehydrogenase / alcohol dehydrogenase: DSC_00215; alcohol dehydrogenase, propanol-preferring: DSC_02830, DSC_03855.
  (2-Naphthyl)methanol <=> cis-1,2-Dihydroxy-1,2-dihydro-7-hydroxymethylnaphthalene. (2-Naphthyl)methanol + Oxygen + NADH + H+ <=> cis-1,2-Dihydroxy-1,2-dihydro-7-hydroxymethylnaphthalene + NAD+ (R06930, EC 1.14.12.12). Catalysed by naphthalene 1,2-dioxygenase ferredoxin component: DSC_14870.
  4-Hydroxymethylsalicylate <=> 4-Hydroxymethylcatechol. 4-Hydroxymethylsalicylate + Oxygen + NADH + H+ <=> 4-Hydroxymethylcatechol + NAD+ + H2O + CO2 (R06936, EC 1.14.13.1). Catalysed by salicylate hydroxylase: DSC_14905.
  2-Methylnaphthalene <=> cis-1,2-Dihydroxy-1,2-dihydro-7-methylnaphthalene. 2-Methylnaphthalene + Oxygen + NADH + H+ <=> cis-1,2-Dihydroxy-1,2-dihydro-7-methylnaphthalene + NAD+ (R06937, EC 1.14.12.12). Catalysed by naphthalene 1,2-dioxygenase ferredoxin component: DSC_14870.
  4-Methylsalicylate <=> 4-Methylcatechol. 4-Methylsalicylate + Oxygen + NADH + H+ <=> 4-Methylcatechol + NAD+ + H2O + CO2 (R06939, EC 1.14.13.1). Catalysed by salicylate hydroxylase: DSC_14905.
  2-Phenylacetamide <=> Phenylacetic acid. 2-Phenylacetamide + H2O <=> Phenylacetic acid + Ammonia (R02540, EC 3.5.1.4). Catalysed by amidase: DSC_12680.
  Anthracene <=> Anthracene-cis-1,2-dihydrodiol. Anthracene + Oxygen + NADH + H+ <=> Anthracene-cis-1,2-dihydrodiol + NAD+ (R07704, EC 1.14.12.12). Catalysed by naphthalene 1,2-dioxygenase ferredoxin component: DSC_14870.
  Nitrobenzene <=> Catechol. Nitrobenzene + Oxygen + NADH + H+ <=> Catechol + Nitrite + NAD+ (R07706, EC 1.14.12.23). Catalysed by naphthalene 1,2-dioxygenase ferredoxin component: DSC_14870.
  Benzamide <=> Benzoate. Benzamide + H2O <=> Benzoate + Ammonia (R05590, EC 3.5.1.4). Catalysed by amidase: DSC_12680.
  Trinitrotoluene <=> 4-Hydroxylamino-2,6-dinitrotoluene. Trinitrotoluene + 2 NADPH + 2 H+ <=> 4-Hydroxylamino-2,6-dinitrotoluene + 2 NADP+ + H2O (R08014, EC 1.-.-.-). Catalysed by N-ethylmaleimide reductase: DSC_09190.
  Trinitrotoluene <=> 4-Hydroxylamino-2,6-dinitrotoluene. Trinitrotoluene + 2 NADH + 2 H+ <=> 4-Hydroxylamino-2,6-dinitrotoluene + 2 NAD+ + H2O (R08017, EC 1.-.-.-). Catalysed by N-ethylmaleimide reductase: DSC_09190.
  Trinitrotoluene <=> 2-Hydroxylamino-4,6-dinitrotoluene. Trinitrotoluene + 2 NADH + 2 H+ <=> 2-Hydroxylamino-4,6-dinitrotoluene + 2 NAD+ + H2O (R08042, EC 1.-.-.-). Catalysed by N-ethylmaleimide reductase: DSC_09190.
  Links (R)-(+)-Citronellal and Citronellate. (R)-(+)-Citronellal + NAD+ + H2O <=> Citronellate + NADH + H+ (R08087, EC 1.2.1.-). Catalysed by citronellol/citronellal dehydrogenase: DSC_13635.
  Links (S)-(-)-Citronellal and Citronellate. (S)-(-)-Citronellal + NAD+ + H2O <=> Citronellate + NADH + H+ (R08096, EC 1.2.1.-). Catalysed by citronellol/citronellal dehydrogenase: DSC_13635.
  2-Fluorobenzoate <=> 2-Fluorocyclohexadiene-cis,cis-1,2-diol-1-carboxylate. 2-Fluorobenzoate + NADH + H+ + Oxygen <=> 2-Fluorocyclohexadiene-cis,cis-1,2-diol-1-carboxylate + NAD+ (R08100, EC 1.14.12.10). Catalysed by benzoate/toluate 1,2-dioxygenase subunit alpha: DSC_14925; benzoate/toluate 1,2-dioxygenase subunit beta: DSC_14920; benzoate/toluate 1,2-dioxygenase reductase component: DSC_14915.
  2-Fluorobenzoate <=> 6-Fluorocyclohexadiene-cis,cis-1,2-diol-1-carboxylate. 2-Fluorobenzoate + NADH + H+ + Oxygen <=> 6-Fluorocyclohexadiene-cis,cis-1,2-diol-1-carboxylate + NAD+ (R08101, EC 1.14.12.10). Catalysed by benzoate/toluate 1,2-dioxygenase subunit alpha: DSC_14925; benzoate/toluate 1,2-dioxygenase subunit beta: DSC_14920; benzoate/toluate 1,2-dioxygenase reductase component: DSC_14915.
  5-Fluoromuconolactone <=> 2-Maleylacetate. 5-Fluoromuconolactone + H2O <=> 2-Maleylacetate + Hydrofluoric acid (R08120, EC 3.1.1.45). Catalysed by carboxymethylenebutenolidase: DSC_06955.
  4-Fluoromuconolactone <=> 2-Maleylacetate. 4-Fluoromuconolactone + H2O <=> 2-Maleylacetate + Hydrofluoric acid (R08121, EC 3.1.1.45). Catalysed by carboxymethylenebutenolidase: DSC_06955.
  3-Fluorobenzoate <=> 3-Fluorocyclohexadiene-cis,cis-1,2-diol-1-carboxylate. 3-Fluorobenzoate + NADH + Oxygen + H+ <=> 3-Fluorocyclohexadiene-cis,cis-1,2-diol-1-carboxylate + NAD+ (R08108, EC 1.14.12.10). Catalysed by benzoate/toluate 1,2-dioxygenase subunit alpha: DSC_14925; benzoate/toluate 1,2-dioxygenase subunit beta: DSC_14920; benzoate/toluate 1,2-dioxygenase reductase component: DSC_14915.
  3-Fluorocyclohexadiene-cis,cis-1,2-diol-1-carboxylate <=> 3-Fluorocatechol. 3-Fluorocyclohexadiene-cis,cis-1,2-diol-1-carboxylate + NAD+ <=> 3-Fluorocatechol + NADH + CO2 + H+ (R08111, EC 1.3.1.25). Catalysed by dihydroxycyclohexadiene carboxylate dehydrogenase: benD.
  3-Fluorobenzoate <=> 5-Fluorocyclohexadiene-cis,cis-1,2-diol-1-carboxylate. 3-Fluorobenzoate + NADH + H+ + Oxygen <=> 5-Fluorocyclohexadiene-cis,cis-1,2-diol-1-carboxylate + NAD+ (R08109, EC 1.14.12.10). Catalysed by benzoate/toluate 1,2-dioxygenase subunit alpha: DSC_14925; benzoate/toluate 1,2-dioxygenase subunit beta: DSC_14920; benzoate/toluate 1,2-dioxygenase reductase component: DSC_14915.
  5-Fluorocyclohexadiene-cis,cis-1,2-diol-1-carboxylate <=> 4-Fluorocatechol. 5-Fluorocyclohexadiene-cis,cis-1,2-diol-1-carboxylate + NAD+ <=> 4-Fluorocatechol + NADH + CO2 + H+ (R08112, EC 1.3.1.25). Catalysed by dihydroxycyclohexadiene carboxylate dehydrogenase: benD.
  4-Fluorobenzoate <=> 4-Fluorocyclohexadiene-cis,cis-1,2-diol-1-carboxylate. 4-Fluorobenzoate + NADH + H+ + Oxygen <=> 4-Fluorocyclohexadiene-cis,cis-1,2-diol-1-carboxylate + NAD+ (R08110, EC 1.14.12.10). Catalysed by benzoate/toluate 1,2-dioxygenase subunit alpha: DSC_14925; benzoate/toluate 1,2-dioxygenase subunit beta: DSC_14920; benzoate/toluate 1,2-dioxygenase reductase component: DSC_14915.
  4-Fluorocyclohexadiene-cis,cis-1,2-diol-1-carboxylate <=> 4-Fluorocatechol. 4-Fluorocyclohexadiene-cis,cis-1,2-diol-1-carboxylate + NAD+ <=> 4-Fluorocatechol + NADH + CO2 + H+ (R08113, EC 1.3.1.25). Catalysed by dihydroxycyclohexadiene carboxylate dehydrogenase: benD.
  2,3,5-Trichlorodienelactone <=> 2,3,5-Trichloromaleylacetate. 2,3,5-Trichlorodienelactone + H2O <=> 2,3,5-Trichloromaleylacetate (R09136, EC 3.1.1.45). Catalysed by carboxymethylenebutenolidase: DSC_06955.
  Benzo[a]pyrene <=> Benzo[a]pyrene-cis-9,10-dihydrodiol. Benzo[a]pyrene + Oxygen + NADH + H+ <=> Benzo[a]pyrene-cis-9,10-dihydrodiol + NAD+ (R09159, EC 1.14.12.12). Catalysed by naphthalene 1,2-dioxygenase ferredoxin component: DSC_14870.
  3-Chloro-2-methyldienelactone <=> 3-Chloro-2-methylmaleylacetate. 3-Chloro-2-methyldienelactone + H2O <=> 3-Chloro-2-methylmaleylacetate (R09220, EC 3.1.1.45). Catalysed by carboxymethylenebutenolidase: DSC_06955.
  2-Chloro-5-methyl-cis-dienelactone <=> 2-Chloro-5-methylmaleylacetate. 2-Chloro-5-methyl-cis-dienelactone + H2O <=> 2-Chloro-5-methylmaleylacetate (R09222, EC 3.1.1.45). Catalysed by carboxymethylenebutenolidase: DSC_06955.
  2,4-Dinitrotoluene <=> 4-Methyl-5-nitrocatechol. 2,4-Dinitrotoluene + NADH + Oxygen + H+ <=> 4-Methyl-5-nitrocatechol + NAD+ + Nitrite (R09233, EC 1.14.12.24). Catalysed by naphthalene 1,2-dioxygenase ferredoxin component: DSC_14870.
  Methanesulfonic acid <=> Sulfite. Methanesulfonic acid + NADH + H+ + Oxygen <=> Formaldehyde + NAD+ + Sulfite + H2O (R09513, EC 1.14.13.111). Catalysed by toluene monooxygenase system ferredoxin subunit: DSC_04395; toluene monooxygenase electron transfer component: DSC_04380.
  Links beta-Citronellol and (R)-(+)-Citronellal. beta-Citronellol + NAD+ <=> (R)-(+)-Citronellal + NADH + H+ (R10125, EC 1.1.1.-). Catalysed by citronellol/citronellal dehydrogenase: DSC_13635.
  Links (-)-Citronellol and (S)-(-)-Citronellal. (-)-Citronellol + NAD+ <=> (S)-(-)-Citronellal + NADH + H+ (R10126, EC 1.1.1.-). Catalysed by citronellol/citronellal dehydrogenase: DSC_13635.
  Oxamate <=> Ammonia + Oxalate. Oxamate + H2O <=> Oxalate + Ammonia (R11617, EC 3.5.1.126). Catalysed by oxamate amidohydrolase: DSC_09835.
  3,24-Dioxocholest-4-en-26-oyl-CoA <=> 3-Oxochol-4-en-24-oyl-CoA. 3,24-Dioxocholest-4-en-26-oyl-CoA + CoA <=> 3-Oxochol-4-en-24-oyl-CoA + Propanoyl-CoA (R13467, EC 2.3.1.16). Catalysed by acetyl-CoA acyltransferase: DSC_10335.
  3,22-Dioxochol-4-en-24-oyl-CoA <=> 3-Oxopregnene-20-carboxyl-CoA. 3,22-Dioxochol-4-en-24-oyl-CoA + CoA <=> 3-Oxopregnene-20-carboxyl-CoA + Acetyl-CoA (R13471, EC 2.3.1.16). Catalysed by acetyl-CoA acyltransferase: DSC_10335.
  3-[(3aS,4S,5R,7aS)-5-Hydroxy-7a-methyl-1-oxooctahydro-1H-inden-4-yl]-3-oxopropanoyl-CoA <=> (3aS,4S,5R,7aS)-5-Hydroxy-7a-methyl-1-oxooctahydro-1H-indene-4-carboxyl-CoA + Acetyl-CoA. 3-[(3aS,4S,5R,7aS)-5-Hydroxy-7a-methyl-1-oxooctahydro-1H-inden-4-yl]-3-oxopropanoyl-CoA + CoA <=> (3aS,4S,5R,7aS)-5-Hydroxy-7a-methyl-1-oxooctahydro-1H-indene-4-carboxyl-CoA + Acetyl-CoA (R13479, EC 2.3.1.16). Catalysed by acetyl-CoA acyltransferase: DSC_10335.
  9-Carboxy-6-methyl-3,7-dioxononanoyl-CoA <=> 7-Carboxy-4-methyl-5-oxoheptanoyl-CoA. 9-Carboxy-6-methyl-3,7-dioxononanoyl-CoA + CoA <=> 7-Carboxy-4-methyl-5-oxoheptanoyl-CoA + Acetyl-CoA (R13483, EC 2.3.1.16). Catalysed by acetyl-CoA acyltransferase: DSC_10335.
  4-Nitrobenzoate <=> 4-Hydroxylaminobenzoate. 4-Nitrobenzoate + 2 NADPH + 2 H+ <=> 4-Hydroxylaminobenzoate + 2 NADP+ + H2O (R13557, EC 1.7.1.-). Catalysed by 4-nitrobenzoate reductase: DSC_09050.
  Guanidine <=> Carboxyguanidine. ATP + Guanidine + HCO3- <=> ADP + Orthophosphate + Carboxyguanidine (R13626, EC 6.3.4.26). Catalysed by urea/guanidine carboxylase: DSC_01225.
  Carboxyguanidine <=> Urea-1-carboxylate. Carboxyguanidine + H2O <=> Urea-1-carboxylate + Ammonia (R13628, EC 3.5.1.140). Catalysed by carboxyguanidine deiminase: DSC_01235; carboxyguanidine deiminase: DSC_01230.

Other genes on the map
  DSC_09185: alpha-methylacyl-CoA racemase [K01796; EC 5.1.99.4]
  DSC_14555: ferredoxin [K04755]

Modules complete in this genome
  Pentose phosphate pathway (Pentose phosphate cycle) (M00004)
  Pentose phosphate pathway, oxidative phase, glucose-6P => ribulose-5P (M00006)
  Pentose phosphate pathway, non-oxidative phase, fructose-6P => ribose-5P (M00007)
  Entner-Doudoroff pathway, glucose-6P => glyceraldehyde-3P + pyruvate (M00008)
  Assimilatory sulfate reduction, sulfate => H2S (M00176)
  Biphenyl degradation, biphenyl => 2-oxopent-4-enoate + benzoate (M00543)
  Carbazole degradation, carbazole => 2-oxopent-4-enoate + anthranilate (M00544)
  Benzene degradation, benzene => catechol (M00548)
  Toluene degradation, toluene => benzoate (M00538)
  Benzoate degradation, benzoate => catechol / methylbenzoate => methylcatechol (M00551)
  Xylene degradation, xylene => methylbenzoate (M00537)
  Catechol meta-cleavage, catechol => acetyl-CoA / 4-methylcatechol => propanoyl-CoA (M00569)
  Phosphate acetyltransferase-acetate kinase pathway, acetyl-CoA => acetate (M00579)
  CAM (Crassulacean acid metabolism), dark (M00168)
  Methylcitrate cycle (M00982)

Related pathways
  Glycolysis / Gluconeogenesis; Citrate cycle (TCA cycle); Pentose phosphate pathway; Fructose and mannose metabolism; Ascorbate and aldarate metabolism; Purine metabolism; Glycine, serine and threonine metabolism; Lysine biosynthesis; Lysine degradation; Tyrosine metabolism; Phenylalanine metabolism; Chlorocyclohexane and chlorobenzene degradation; Benzoate degradation; Fluorobenzoate degradation; Inositol phosphate metabolism; Pyruvate metabolism; Dioxin degradation; Xylene degradation; Toluene degradation; Polycyclic aromatic hydrocarbon degradation; Chloroalkane and chloroalkene degradation; Naphthalene degradation; Aminobenzoate degradation; Glyoxylate and dicarboxylate metabolism; Nitrotoluene degradation; Ethylbenzene degradation; Styrene degradation; Methane metabolism; Carbon fixation by Calvin cycle; Other carbon fixation pathways; Vitamin B6 metabolism; Nicotinate and nicotinamide metabolism; Atrazine degradation; Pinene, camphor and geraniol degradation; Nitrogen metabolism; Sulfur metabolism; Caprolactam degradation
